Nitrogen metabolism in Moraxella catarrhalis BBH18
Subsystem of 1236608.7 (emmamglass/PATHGENN), a genome-scale metabolic model of Moraxella catarrhalis BBH18. It holds 7 reactions and 12 genes.
The model file names no subsystems; reactions are grouped by the subsystem or pathway that their identifiers have in BiGG, VMH, KEGG or MetaCyc, so a group may be only a fragment of its pathway.
Identifiers like mct:MCR_1119 are KEGG genes, often of other species, which seem to stand in for this genome's matching genes.

- Carbamate + ATP <=> ADP + Carbamoylphosphate in the cytosol. ATP:carbamate phosphotransferase (EC 2.7.2.2), encoded by haxi:HAALTHF_04080n or mct:MCR_1119 or mct:MCR_1126.
- N2 + 8 Reducedferredoxin + 16 H2O + 16 ATP <=> 8 Oxidizedferredoxin + H2 + 16 ADP + 16 Phosphate + 2 NH3 + 6 H+ in the cytosol. reduced ferredoxin:dinitrogen oxidoreductase (ATP-hydrolysing) (EC 1.18.6.1), encoded by pdu:PDUR_13315 or dku:Desku_2205 or cbe:Cbei_1999.
- R-CN + 2 H2O <=> NH3 + Carboxylic acid in the cytosol. Nitrile aminohydrolase (EC 3.5.5.1, 3.5.5.2, 3.5.5.5), encoded by amc:MADE_1001325.
- 2 H2O + NH3 + 6 Cytochrome c3+ <=> Nitrite + 7 H+ + 6 Cytochrome c2+ in the cytosol. ammonia:ferricytochrome-c oxidoreductase (EC 1.7.2.2), encoded by prag:EKN56_20175 or cyo:CD187_22175.
- H+ + Nitrite + Cytochrome c2+ <=> NO + H2O + Cytochrome c3+ in the cytosol. Nitrite Reductase (No-Forming) (EC 1.7.2.1), encoded by put:PT7_3282 or mct:MCR_0135.
- Oxidized azurin + H2O + NO <=> Reduced azurin + H+ + Nitrite in the cytosol. Nitric-Oxide:Oxidized Azurin Oxidoreductase (EC 1.7.2.1), encoded by put:PT7_3282 or mct:MCR_0135.
- 3 NADH + 4 H+ + Nitrite => NH4OH + H2O + 3 NAD in the cytosol. ammonium-hydroxide:NADP+ oxidoreductase (EC 1.7.1.4), encoded by aprs:BI364_15200.

Genes: haxi:HAALTHF_04080n, mct:MCR_1119, mct:MCR_1126, prag:EKN56_20175, cyo:CD187_22175, pdu:PDUR_13315, dku:Desku_2205, cbe:Cbei_1999, put:PT7_3282, mct:MCR_0135, amc:MADE_1001325, aprs:BI364_15200